bja00052 bja00500 bja00520 in an organism or community that the file does not name
Subsystem of BdiazoModel (Matthews-Research-Group/Maize-Rhizobia-AMF_FBA), a genome-scale metabolic model of an organism or community that the file does not name. It holds 3 reactions and 5 genes.

- H+ + UTP + D-Glucose 1-phosphate <-> Diphosphate + UDPglucose in the cytoplasm. UTP:alpha-D-glucose-1-phosphate uridylyltransferase (EC 2.7.7.9), encoded by blr1499.
- ATP + alpha-D-Glucose -> ADP + alpha-D-Glucose 6-phosphat in the cytoplasm. ATP:alpha-D-glucose 6-phosphotransferase (EC 2.7.1.2), encoded by blr4550 or blr4658.
- H+ + D-Glucose 1-phosphate <-> alpha-D-Glucose 6-phosphat in the cytoplasm. alpha-D-Glucose 1-phosphate 1,6-phosphomutase (EC 5.4.2.2), encoded by bll8126 or blr2389.

Genes: blr1499, blr4550, blr4658, bll8126, blr2389